Reactions with no subsystem in Saccharomyces cerevisiae S288C (part 21 of 128)
Subsystem of modelSCE_Humantransferin (edkerk/pcSecYeastSpecies), a genome-scale metabolic model of Saccharomyces cerevisiae S288C. It holds 21260 reactions and 874 genes.

- H2O + 1-phosphatidyl-1D-myo-inositol 4-phosphate (1-16:1, 2-18:1) -> phosphate + 1-phosphatidyl-1D-myo-inositol (1-16:1, 2-18:1) in the cytoplasm. PI 4-P phosphatase (1-16:1, 2-18:1), cytoplasm, encoded by INP52.
- H2O + 1-phosphatidyl-1D-myo-inositol 4-phosphate (1-16:1, 2-18:1) -> phosphate + 1-phosphatidyl-1D-myo-inositol (1-16:1, 2-18:1) in the cytoplasm. PI 4-P phosphatase (1-16:1, 2-18:1), cytoplasm, encoded by INP53.
- H2O + 1-phosphatidyl-1D-myo-inositol 4,5-bisphosphate (1-16:1, 2-18:1) -> phosphate + 1-phosphatidyl-1D-myo-inositol 4-phosphate (1-16:1, 2-18:1) in the cytoplasm. PI 4,5-P2 phosphatase (1-16:1, 2-18:1), cytoplasm, encoded by INP52.
- H2O + 1-phosphatidyl-1D-myo-inositol 4,5-bisphosphate (1-16:1, 2-18:1) -> phosphate + 1-phosphatidyl-1D-myo-inositol 4-phosphate (1-16:1, 2-18:1) in the cytoplasm. PI 4,5-P2 phosphatase (1-16:1, 2-18:1), cytoplasm, encoded by INP53.
- H2O + 1-phosphatidyl-1D-myo-inositol 4,5-bisphosphate (1-18:0, 2-18:1) -> phosphate + 1-phosphatidyl-1D-myo-inositol 4-phosphate (1-18:0, 2-18:1) in the cytoplasm. PI 4,5-P2 phosphatase (1-18:0, 2-18:1), cytoplasm, encoded by INP51.
- H2O + 1-phosphatidyl-1D-myo-inositol 4-phosphate (1-18:0, 2-18:1) -> phosphate + 1-phosphatidyl-1D-myo-inositol (1-18:0, 2-18:1) in the cytoplasm. PI 4-P phosphatase (1-18:0, 2-18:1), cytoplasm, encoded by INP52.
- H2O + 1-phosphatidyl-1D-myo-inositol 4-phosphate (1-18:0, 2-18:1) -> phosphate + 1-phosphatidyl-1D-myo-inositol (1-18:0, 2-18:1) in the cytoplasm. PI 4-P phosphatase (1-18:0, 2-18:1), cytoplasm, encoded by INP53.
- H2O + 1-phosphatidyl-1D-myo-inositol 4,5-bisphosphate (1-18:0, 2-18:1) -> phosphate + 1-phosphatidyl-1D-myo-inositol 4-phosphate (1-18:0, 2-18:1) in the cytoplasm. PI 4,5-P2 phosphatase (1-18:0, 2-18:1), cytoplasm, encoded by INP52.
- H2O + 1-phosphatidyl-1D-myo-inositol 4,5-bisphosphate (1-18:0, 2-18:1) -> phosphate + 1-phosphatidyl-1D-myo-inositol 4-phosphate (1-18:0, 2-18:1) in the cytoplasm. PI 4,5-P2 phosphatase (1-18:0, 2-18:1), cytoplasm, encoded by INP53.
- H2O + 1-phosphatidyl-1D-myo-inositol 4,5-bisphosphate (1-18:1, 2-18:1) -> phosphate + 1-phosphatidyl-1D-myo-inositol 4-phosphate (1-18:1, 2-18:1) in the cytoplasm. PI 4,5-P2 phosphatase (1-18:1, 2-18:1), cytoplasm, encoded by INP51.
- H2O + 1-phosphatidyl-1D-myo-inositol 4-phosphate (1-18:1, 2-18:1) -> phosphate + 1-phosphatidyl-1D-myo-inositol (1-18:1, 2-18:1) in the cytoplasm. PI 4-P phosphatase (1-18:1, 2-18:1), cytoplasm, encoded by INP52.
- H2O + 1-phosphatidyl-1D-myo-inositol 4-phosphate (1-18:1, 2-18:1) -> phosphate + 1-phosphatidyl-1D-myo-inositol (1-18:1, 2-18:1) in the cytoplasm. PI 4-P phosphatase (1-18:1, 2-18:1), cytoplasm, encoded by INP53.
- H2O + 1-phosphatidyl-1D-myo-inositol 4,5-bisphosphate (1-18:1, 2-18:1) -> phosphate + 1-phosphatidyl-1D-myo-inositol 4-phosphate (1-18:1, 2-18:1) in the cytoplasm. PI 4,5-P2 phosphatase (1-18:1, 2-18:1), cytoplasm, encoded by INP52.
- H2O + 1-phosphatidyl-1D-myo-inositol 4,5-bisphosphate (1-18:1, 2-18:1) -> phosphate + 1-phosphatidyl-1D-myo-inositol 4-phosphate (1-18:1, 2-18:1) in the cytoplasm. PI 4,5-P2 phosphatase (1-18:1, 2-18:1), cytoplasm, encoded by INP53.
- H2O + 1-phosphatidyl-1D-myo-inositol 4,5-bisphosphate (1-16:0, 2-16:1) -> phosphate + 1-phosphatidyl-1D-myo-inositol 4-phosphate (1-16:0, 2-16:1) in the endoplasmic reticulum membrane. PI 4,5-P2 phosphatase (1-16:0, 2-16:1), ER membrane, encoded by INP54.
- H2O + 1-phosphatidyl-1D-myo-inositol 4-phosphate (1-16:0, 2-16:1) -> phosphate + 1-phosphatidyl-1D-myo-inositol (1-16:0, 2-16:1) in the endoplasmic reticulum membrane. PI 4-P phosphatase (1-16:0, 2-16:1), ER membrane, encoded by SAC1.
- H2O + 1-phosphatidyl-1D-myo-inositol 4,5-bisphosphate (1-16:1, 2-16:1) -> phosphate + 1-phosphatidyl-1D-myo-inositol 4-phosphate (1-16:1, 2-16:1) in the endoplasmic reticulum membrane. PI 4,5-P2 phosphatase (1-16:1, 2-16:1), ER membrane, encoded by INP54.
- H2O + 1-phosphatidyl-1D-myo-inositol 4-phosphate (1-16:1, 2-16:1) -> phosphate + 1-phosphatidyl-1D-myo-inositol (1-16:1, 2-16:1) in the endoplasmic reticulum membrane. PI 4-P phosphatase (1-16:1, 2-16:1), ER membrane, encoded by SAC1.
- H2O + 1-phosphatidyl-1D-myo-inositol 4,5-bisphosphate (1-18:0, 2-16:1) -> phosphate + 1-phosphatidyl-1D-myo-inositol 4-phosphate (1-18:0, 2-16:1) in the endoplasmic reticulum membrane. PI 4,5-P2 phosphatase (1-18:0, 2-16:1), ER membrane, encoded by INP54.
- H2O + 1-phosphatidyl-1D-myo-inositol 4-phosphate (1-18:0, 2-16:1) -> phosphate + 1-phosphatidyl-1D-myo-inositol (1-18:0, 2-16:1) in the endoplasmic reticulum membrane. PI 4-P phosphatase (1-18:0, 2-16:1), ER membrane, encoded by SAC1.
- H2O + 1-phosphatidyl-1D-myo-inositol 4,5-bisphosphate (1-18:1, 2-16:1) -> phosphate + 1-phosphatidyl-1D-myo-inositol 4-phosphate (1-18:1, 2-16:1) in the endoplasmic reticulum membrane. PI 4,5-P2 phosphatase (1-18:1, 2-16:1), ER membrane, encoded by INP54.
- H2O + 1-phosphatidyl-1D-myo-inositol 4-phosphate (1-18:1, 2-16:1) -> phosphate + 1-phosphatidyl-1D-myo-inositol (1-18:1, 2-16:1) in the endoplasmic reticulum membrane. PI 4-P phosphatase (1-18:1, 2-16:1), ER membrane, encoded by SAC1.
- H2O + 1-phosphatidyl-1D-myo-inositol 4,5-bisphosphate (1-16:0, 2-18:1) -> phosphate + 1-phosphatidyl-1D-myo-inositol 4-phosphate (1-16:0, 2-18:1) in the endoplasmic reticulum membrane. PI 4,5-P2 phosphatase (1-16:0, 2-18:1), ER membrane, encoded by INP54.
- H2O + 1-phosphatidyl-1D-myo-inositol 4-phosphate (1-16:0, 2-18:1) -> phosphate + 1-phosphatidyl-1D-myo-inositol (1-16:0, 2-18:1) in the endoplasmic reticulum membrane. PI 4-P phosphatase (1-16:0, 2-18:1), ER membrane, encoded by SAC1.
- H2O + 1-phosphatidyl-1D-myo-inositol 4,5-bisphosphate (1-16:1, 2-18:1) -> phosphate + 1-phosphatidyl-1D-myo-inositol 4-phosphate (1-16:1, 2-18:1) in the endoplasmic reticulum membrane. PI 4,5-P2 phosphatase (1-16:1, 2-18:1), ER membrane, encoded by INP54.
- H2O + 1-phosphatidyl-1D-myo-inositol 4-phosphate (1-16:1, 2-18:1) -> phosphate + 1-phosphatidyl-1D-myo-inositol (1-16:1, 2-18:1) in the endoplasmic reticulum membrane. PI 4-P phosphatase (1-16:1, 2-18:1), ER membrane, encoded by SAC1.
- H2O + 1-phosphatidyl-1D-myo-inositol 4,5-bisphosphate (1-18:0, 2-18:1) -> phosphate + 1-phosphatidyl-1D-myo-inositol 4-phosphate (1-18:0, 2-18:1) in the endoplasmic reticulum membrane. PI 4,5-P2 phosphatase (1-18:0, 2-18:1), ER membrane, encoded by INP54.
- H2O + 1-phosphatidyl-1D-myo-inositol 4-phosphate (1-18:0, 2-18:1) -> phosphate + 1-phosphatidyl-1D-myo-inositol (1-18:0, 2-18:1) in the endoplasmic reticulum membrane. PI 4-P phosphatase (1-18:0, 2-18:1), ER membrane, encoded by SAC1.
- H2O + 1-phosphatidyl-1D-myo-inositol 4,5-bisphosphate (1-18:1, 2-18:1) -> phosphate + 1-phosphatidyl-1D-myo-inositol 4-phosphate (1-18:1, 2-18:1) in the endoplasmic reticulum membrane. PI 4,5-P2 phosphatase (1-18:1, 2-18:1), ER membrane, encoded by INP54.
- H2O + 1-phosphatidyl-1D-myo-inositol 4-phosphate (1-18:1, 2-18:1) -> phosphate + 1-phosphatidyl-1D-myo-inositol (1-18:1, 2-18:1) in the endoplasmic reticulum membrane. PI 4-P phosphatase (1-18:1, 2-18:1), ER membrane, encoded by SAC1.
- H2O + 1-acyl-sn-glycerol 3-phosphate (16:0) -> phosphate + 1-monoglyceride (16:0) in the cytoplasm. lysoPA phosphatase (16:0), cytoplasm, encoded by PHM8.
- H2O + 1-acyl-sn-glycerol 3-phosphate (16:1) -> phosphate + 1-monoglyceride (16:1) in the cytoplasm. lysoPA phosphatase (16:1), cytoplasm, encoded by PHM8.
- H2O + 1-acyl-sn-glycerol 3-phosphate (18:0) -> phosphate + 1-monoglyceride (18:0) in the cytoplasm. lysoPA phosphatase (18:0), cytoplasm, encoded by PHM8.
- H2O + 1-acyl-sn-glycerol 3-phosphate (18:1) -> phosphate + 1-monoglyceride (18:1) in the cytoplasm. lysoPA phosphatase (18:1), cytoplasm, encoded by PHM8.
- H2O + 1-acyl-sn-glycerol 3-phosphate (16:0) -> phosphate + 1-monoglyceride (16:0) in the vacuolar membrane. lysoPA phosphatase (16:0), vacuolar membrane, encoded by DPP1.
- H2O + 1-acyl-sn-glycerol 3-phosphate (16:1) -> phosphate + 1-monoglyceride (16:1) in the vacuolar membrane. lysoPA phosphatase (16:1), vacuolar membrane, encoded by DPP1.
- H2O + 1-acyl-sn-glycerol 3-phosphate (18:0) -> phosphate + 1-monoglyceride (18:0) in the vacuolar membrane. lysoPA phosphatase (18:0), vacuolar membrane, encoded by DPP1.
- H2O + 1-acyl-sn-glycerol 3-phosphate (18:1) -> phosphate + 1-monoglyceride (18:1) in the vacuolar membrane. lysoPA phosphatase (18:1), vacuolar membrane, encoded by DPP1.
- H2O + 1-acyl-sn-glycerol 3-phosphate (16:0) -> phosphate + 1-monoglyceride (16:0) in the Golgi membrane. lysoPA phosphatase (16:0), Golgi membrane, encoded by LPP1.
- H2O + 1-acyl-sn-glycerol 3-phosphate (16:1) -> phosphate + 1-monoglyceride (16:1) in the Golgi membrane. lysoPA phosphatase (16:1), Golgi membrane, encoded by LPP1.
- H2O + 1-acyl-sn-glycerol 3-phosphate (18:0) -> phosphate + 1-monoglyceride (18:0) in the Golgi membrane. lysoPA phosphatase (18:0), Golgi membrane, encoded by LPP1.
- H2O + 1-acyl-sn-glycerol 3-phosphate (18:1) -> phosphate + 1-monoglyceride (18:1) in the Golgi membrane. lysoPA phosphatase (18:1), Golgi membrane, encoded by LPP1.
- ergosteryl palmitoleate + H2O -> ergosterol + H+ + palmitoleate in the lipid particle. ergosteryl ester hydrolase (16:1), lipid particle, encoded by TGL1.
- coenzyme A + ATP + palmitoleate -> diphosphate + AMP + palmitoleoyl-CoA(4-) in the lipid particle. fatty-acid--CoA ligase (hexadecenoate), lipid particle, encoded by FAA4.
- diphosphate + AMP + palmitoleoyl-CoA(4-) -> coenzyme A + ATP + palmitoleate in the lipid particle. fatty-acid--CoA ligase (hexadecenoate), lipid particle, encoded by FAA4.
- coenzyme A + ATP + palmitoleate -> diphosphate + AMP + palmitoleoyl-CoA(4-) in the lipid particle. fatty-acid--CoA ligase (hexadecenoate), lipid particle, encoded by FAA1.
- diphosphate + AMP + palmitoleoyl-CoA(4-) -> coenzyme A + ATP + palmitoleate in the lipid particle. fatty-acid--CoA ligase (hexadecenoate), lipid particle, encoded by FAA1.
- palmitoleoyl-CoA(4-) + glycerol 3-phosphate -> coenzyme A + 1-acyl-sn-glycerol 3-phosphate (16:1) in the lipid particle. glycerol-3-phosphate acyltransferase (16:1), lipid particle, encoded by GPT2.
- oleoyl-CoA + 1-acyl-sn-glycerol 3-phosphate (16:1) -> coenzyme A + phosphatidate (1-16:1, 2-18:1) in the lipid particle. 1-acyl-sn-glycerol-3-phosphate acyltransferase (1-16:1, 2-18:1), lipid particle, encoded by SLC1.
- oleoyl-CoA + 1-acyl-sn-glycerol 3-phosphate (16:1) -> coenzyme A + phosphatidate (1-16:1, 2-18:1) in the lipid particle. 1-acyl-sn-glycerol-3-phosphate acyltransferase (1-16:1, 2-18:1), lipid particle, encoded by TGL4.
- oleoyl-CoA + 1-acyl-sn-glycerol 3-phosphate (16:1) -> coenzyme A + phosphatidate (1-16:1, 2-18:1) in the lipid particle. 1-acyl-sn-glycerol-3-phosphate acyltransferase (1-16:1, 2-18:1), lipid particle, encoded by TGL5.
- palmitoleoyl-CoA(4-) + dihydroxyacetone phosphate -> coenzyme A + acylglycerone phosphate (16:1) in the lipid particle. dihydroxyacetone phosphate acyltransferase (16:1), lipid particle, encoded by GPT2.
- H+ + acylglycerone phosphate (16:1) + NADPH -> 1-acyl-sn-glycerol 3-phosphate (16:1) + NADP(+) in the lipid particle. acyl dhap reductase (16:1), lipid particle, encoded by AYR1.
- palmitoleoyl-CoA(4-) + diglyceride (1-16:0, 2-16:1) -> coenzyme A + triglyceride (1-16:0, 2-16:1, 3-16:1) in the lipid particle. diacylglycerol acyltransferase (1-16:0, 2-16:1, 3-16:1), lipid particle, encoded by DGA1.
- triglyceride (1-16:0, 2-16:1, 3-16:1) + H2O -> H+ + palmitoleate + diglyceride (1-16:0, 2-16:1) in the lipid particle. TAG lipase (1-16:0, 2-16:1, 3-16:1), lipid particle, encoded by LDH1.
- palmitoyl-CoA + diglyceride (1-16:0, 2-16:1) -> coenzyme A + triglyceride (1-16:0, 2-16:1, 3-16:0) in the lipid particle. diacylglycerol acyltransferase (1-16:0, 2-16:1, 3-16:0), lipid particle, encoded by DGA1.
- triglyceride (1-16:0, 2-16:1, 3-16:0) + H2O -> H+ + palmitate + diglyceride (1-16:0, 2-16:1) in the lipid particle. TAG lipase (1-16:0, 2-16:1, 3-16:0), lipid particle, encoded by LDH1.
- coenzyme A + ATP + palmitate -> diphosphate + AMP + palmitoyl-CoA in the lipid particle. fatty-acid--CoA ligase (hexadecanoate), lipid particle, encoded by FAA4.
- diphosphate + AMP + palmitoyl-CoA -> coenzyme A + ATP + palmitate in the lipid particle. fatty-acid--CoA ligase (hexadecanoate), lipid particle, encoded by FAA4.
- coenzyme A + ATP + palmitate -> diphosphate + AMP + palmitoyl-CoA in the lipid particle. fatty-acid--CoA ligase (hexadecanoate), lipid particle, encoded by FAA1.
- diphosphate + AMP + palmitoyl-CoA -> coenzyme A + ATP + palmitate in the lipid particle. fatty-acid--CoA ligase (hexadecanoate), lipid particle, encoded by FAA1.
- palmitoyl-CoA + glycerol 3-phosphate -> coenzyme A + 1-acyl-sn-glycerol 3-phosphate (16:0) in the lipid particle. glycerol-3-phosphate acyltransferase (16:0), lipid particle, encoded by GPT2.
- oleoyl-CoA + 1-acyl-sn-glycerol 3-phosphate (16:0) -> coenzyme A + phosphatidate (1-16:0, 2-18:1) in the lipid particle. 1-acyl-sn-glycerol-3-phosphate acyltransferase (1-16:0, 2-18:1), lipid particle, encoded by SLC1.
- oleoyl-CoA + 1-acyl-sn-glycerol 3-phosphate (16:0) -> coenzyme A + phosphatidate (1-16:0, 2-18:1) in the lipid particle. 1-acyl-sn-glycerol-3-phosphate acyltransferase (1-16:0, 2-18:1), lipid particle, encoded by TGL4.
- oleoyl-CoA + 1-acyl-sn-glycerol 3-phosphate (16:0) -> coenzyme A + phosphatidate (1-16:0, 2-18:1) in the lipid particle. 1-acyl-sn-glycerol-3-phosphate acyltransferase (1-16:0, 2-18:1), lipid particle, encoded by TGL5.
- palmitoyl-CoA + dihydroxyacetone phosphate -> coenzyme A + acylglycerone phosphate (16:0) in the lipid particle. dihydroxyacetone phosphate acyltransferase (16:0), lipid particle, encoded by GPT2.
- H+ + acylglycerone phosphate (16:0) + NADPH -> 1-acyl-sn-glycerol 3-phosphate (16:0) + NADP(+) in the lipid particle. acyl dhap reductase (16:0), lipid particle, encoded by AYR1.
- palmitoyl-CoA + diglyceride (1-16:0, 2-18:1) -> coenzyme A + triglyceride (1-16:0, 2-18:1, 3-16:0) in the lipid particle. diacylglycerol acyltransferase (1-16:0, 2-18:1, 3-16:0), lipid particle, encoded by DGA1.
- triglyceride (1-16:0, 2-18:1, 3-16:0) + H2O -> H+ + palmitate + diglyceride (1-16:0, 2-18:1) in the lipid particle. TAG lipase (1-16:0, 2-18:1, 3-16:0), lipid particle, encoded by LDH1.
- palmitoleoyl-CoA(4-) + diglyceride (1-16:0, 2-18:1) -> coenzyme A + triglyceride (1-16:0, 2-18:1, 3-16:1) in the lipid particle. diacylglycerol acyltransferase (1-16:0, 2-18:1, 3-16:1), lipid particle, encoded by DGA1.
- triglyceride (1-16:0, 2-18:1, 3-16:1) + H2O -> H+ + palmitoleate + diglyceride (1-16:0, 2-18:1) in the lipid particle. TAG lipase (1-16:0, 2-18:1, 3-16:1), lipid particle, encoded by LDH1.
- stearoyl-CoA + diglyceride (1-16:0, 2-18:1) -> coenzyme A + triglyceride (1-16:0, 2-18:1, 3-18:0) in the lipid particle. diacylglycerol acyltransferase (1-16:0, 2-18:1, 3-18:0), lipid particle, encoded by DGA1.
- triglyceride (1-16:0, 2-18:1, 3-18:0) + H2O -> H+ + stearate + diglyceride (1-16:0, 2-18:1) in the lipid particle. TAG lipase (1-16:0, 2-18:1, 3-18:0), lipid particle, encoded by LDH1.
- coenzyme A + ATP + stearate -> diphosphate + AMP + stearoyl-CoA in the lipid particle. fatty-acid--CoA ligase (octadecanoate), lipid particle, encoded by FAA4.
- diphosphate + AMP + stearoyl-CoA -> coenzyme A + ATP + stearate in the lipid particle. fatty-acid--CoA ligase (octadecanoate), lipid particle, encoded by FAA4.
- coenzyme A + ATP + stearate -> diphosphate + AMP + stearoyl-CoA in the lipid particle. fatty-acid--CoA ligase (octadecanoate), lipid particle, encoded by FAA1.
- diphosphate + AMP + stearoyl-CoA -> coenzyme A + ATP + stearate in the lipid particle. fatty-acid--CoA ligase (octadecanoate), lipid particle, encoded by FAA1.
- stearoyl-CoA + glycerol 3-phosphate -> coenzyme A + 1-acyl-sn-glycerol 3-phosphate (18:0) in the lipid particle. glycerol-3-phosphate acyltransferase (18:0), lipid particle, encoded by GPT2.
- oleoyl-CoA + 1-acyl-sn-glycerol 3-phosphate (18:0) -> coenzyme A + phosphatidate (1-18:0, 2-18:1) in the lipid particle. 1-acyl-sn-glycerol-3-phosphate acyltransferase (1-18:0, 2-18:1), lipid particle, encoded by SLC1.
- oleoyl-CoA + 1-acyl-sn-glycerol 3-phosphate (18:0) -> coenzyme A + phosphatidate (1-18:0, 2-18:1) in the lipid particle. 1-acyl-sn-glycerol-3-phosphate acyltransferase (1-18:0, 2-18:1), lipid particle, encoded by TGL4.
- oleoyl-CoA + 1-acyl-sn-glycerol 3-phosphate (18:0) -> coenzyme A + phosphatidate (1-18:0, 2-18:1) in the lipid particle. 1-acyl-sn-glycerol-3-phosphate acyltransferase (1-18:0, 2-18:1), lipid particle, encoded by TGL5.
- stearoyl-CoA + dihydroxyacetone phosphate -> coenzyme A + acylglycerone phosphate (18:0) in the lipid particle. dihydroxyacetone phosphate acyltransferase (18:0), lipid particle, encoded by GPT2.
- H+ + acylglycerone phosphate (18:0) + NADPH -> 1-acyl-sn-glycerol 3-phosphate (18:0) + NADP(+) in the lipid particle. acyl dhap reductase (18:0), lipid particle, encoded by AYR1.
- stearoyl-CoA + diglyceride (1-16:0, 2-16:1) -> coenzyme A + triglyceride (1-16:0, 2-16:1, 3-18:0) in the lipid particle. diacylglycerol acyltransferase (1-16:0, 2-16:1, 3-18:0), lipid particle, encoded by DGA1.
- triglyceride (1-16:0, 2-16:1, 3-18:0) + H2O -> H+ + stearate + diglyceride (1-16:0, 2-16:1) in the lipid particle. TAG lipase (1-16:0, 2-16:1, 3-18:0), lipid particle, encoded by LDH1.
- oleoyl-CoA + diglyceride (1-16:0, 2-16:1) -> coenzyme A + triglyceride (1-16:0, 2-16:1, 3-18:1) in the lipid particle. diacylglycerol acyltransferase (1-16:0, 2-16:1, 3-18:1), lipid particle, encoded by DGA1.
- triglyceride (1-16:0, 2-16:1, 3-18:1) + H2O -> H+ + oleate + diglyceride (1-16:0, 2-16:1) in the lipid particle. TAG lipase (1-16:0, 2-16:1, 3-18:1), lipid particle, encoded by LDH1.
- coenzyme A + ATP + oleate -> diphosphate + AMP + oleoyl-CoA in the lipid particle. fatty-acid--CoA ligase (octadecenoate), lipid particle, encoded by FAA4.
- diphosphate + AMP + oleoyl-CoA -> coenzyme A + ATP + oleate in the lipid particle. fatty-acid--CoA ligase (octadecenoate), lipid particle, encoded by FAA4.
- coenzyme A + ATP + oleate -> diphosphate + AMP + oleoyl-CoA in the lipid particle. fatty-acid--CoA ligase (octadecenoate), lipid particle, encoded by FAA1.
- diphosphate + AMP + oleoyl-CoA -> coenzyme A + ATP + oleate in the lipid particle. fatty-acid--CoA ligase (octadecenoate), lipid particle, encoded by FAA1.
- oleoyl-CoA + glycerol 3-phosphate -> coenzyme A + 1-acyl-sn-glycerol 3-phosphate (18:1) in the lipid particle. glycerol-3-phosphate acyltransferase (18:1), lipid particle, encoded by GPT2.
- oleoyl-CoA + 1-acyl-sn-glycerol 3-phosphate (18:1) -> coenzyme A + phosphatidate (1-18:1, 2-18:1) in the lipid particle. 1-acyl-sn-glycerol-3-phosphate acyltransferase (1-18:1, 2-18:1), lipid particle, encoded by SLC1.
- oleoyl-CoA + 1-acyl-sn-glycerol 3-phosphate (18:1) -> coenzyme A + phosphatidate (1-18:1, 2-18:1) in the lipid particle. 1-acyl-sn-glycerol-3-phosphate acyltransferase (1-18:1, 2-18:1), lipid particle, encoded by TGL4.
- oleoyl-CoA + 1-acyl-sn-glycerol 3-phosphate (18:1) -> coenzyme A + phosphatidate (1-18:1, 2-18:1) in the lipid particle. 1-acyl-sn-glycerol-3-phosphate acyltransferase (1-18:1, 2-18:1), lipid particle, encoded by TGL5.
- oleoyl-CoA + dihydroxyacetone phosphate -> coenzyme A + acylglycerone phosphate (18:1) in the lipid particle. dihydroxyacetone phosphate acyltransferase (18:1), lipid particle, encoded by GPT2.
- H+ + acylglycerone phosphate (18:1) + NADPH -> 1-acyl-sn-glycerol 3-phosphate (18:1) + NADP(+) in the lipid particle. acyl dhap reductase (18:1), lipid particle, encoded by AYR1.
- oleoyl-CoA + diglyceride (1-16:0, 2-18:1) -> coenzyme A + triglyceride (1-16:0, 2-18:1, 3-18:1) in the lipid particle. diacylglycerol acyltransferase (1-16:0, 2-18:1, 3-18:1), lipid particle, encoded by DGA1.
- triglyceride (1-16:0, 2-18:1, 3-18:1) + H2O -> H+ + oleate + diglyceride (1-16:0, 2-18:1) in the lipid particle. TAG lipase (1-16:0, 2-18:1, 3-18:1), lipid particle, encoded by LDH1.
- diglyceride (1-16:0, 2-18:1) + H2O -> H+ + oleate + 1-monoglyceride (16:0) in the lipid particle. DAG lipase (1-16:0, 2-18:1), lipid particle, encoded by TGL3.
- H2O + 1-monoglyceride (16:0) -> H+ + palmitate + glycerol in the lipid particle. MAG lipase (1-16:0), lipid particle, encoded by YJU3.
- triglyceride (1-16:0, 2-18:1, 3-18:1) + H2O -> H+ + oleate + diglyceride (1-16:0, 2-18:1) in the lipid particle. TAG lipase (1-16:0, 2-18:1, 3-18:1), lipid particle, encoded by TGL4.
- triglyceride (1-16:0, 2-18:1, 3-18:1) + H2O -> H+ + oleate + diglyceride (1-16:0, 2-18:1) in the lipid particle. TAG lipase (1-16:0, 2-18:1, 3-18:1), lipid particle, encoded by TGL3.
- triglyceride (1-16:0, 2-18:1, 3-18:1) + H2O -> H+ + oleate + diglyceride (1-16:0, 2-18:1) in the lipid particle. TAG lipase (1-16:0, 2-18:1, 3-18:1), lipid particle, encoded by TGL5.
- oleoyl-CoA + diglyceride (1-16:1, 2-16:1) -> coenzyme A + triglyceride (1-16:1, 2-16:1, 3-18:1) in the lipid particle. diacylglycerol acyltransferase (1-16:1, 2-16:1, 3-18:1), lipid particle, encoded by DGA1.
- triglyceride (1-16:1, 2-16:1, 3-18:1) + H2O -> H+ + oleate + diglyceride (1-16:1, 2-16:1) in the lipid particle. TAG lipase (1-16:1, 2-16:1, 3-18:1), lipid particle, encoded by LDH1.
- palmitoyl-CoA + diglyceride (1-16:1, 2-16:1) -> coenzyme A + triglyceride (1-16:1, 2-16:1, 3-16:0) in the lipid particle. diacylglycerol acyltransferase (1-16:1, 2-16:1, 3-16:0), lipid particle, encoded by DGA1.
- triglyceride (1-16:1, 2-16:1, 3-16:0) + H2O -> H+ + palmitate + diglyceride (1-16:1, 2-16:1) in the lipid particle. TAG lipase (1-16:1, 2-16:1, 3-16:0), lipid particle, encoded by LDH1.
- palmitoleoyl-CoA(4-) + diglyceride (1-16:1, 2-16:1) -> coenzyme A + triglyceride (1-16:1, 2-16:1, 3-16:1) in the lipid particle. diacylglycerol acyltransferase (1-16:1, 2-16:1, 3-16:1), lipid particle, encoded by DGA1.
- triglyceride (1-16:1, 2-16:1, 3-16:1) + H2O -> H+ + palmitoleate + diglyceride (1-16:1, 2-16:1) in the lipid particle. TAG lipase (1-16:1, 2-16:1, 3-16:1), lipid particle, encoded by LDH1.
- stearoyl-CoA + diglyceride (1-16:1, 2-16:1) -> coenzyme A + triglyceride (1-16:1, 2-16:1, 3-18:0) in the lipid particle. diacylglycerol acyltransferase (1-16:1, 2-16:1, 3-18:0), lipid particle, encoded by DGA1.
- triglyceride (1-16:1, 2-16:1, 3-18:0) + H2O -> H+ + stearate + diglyceride (1-16:1, 2-16:1) in the lipid particle. TAG lipase (1-16:1, 2-16:1, 3-18:0), lipid particle, encoded by LDH1.
- diglyceride (1-16:1, 2-16:1) + H2O -> H+ + palmitoleate + 1-monoglyceride (16:1) in the lipid particle. DAG lipase (1-16:1, 2-16:1), lipid particle, encoded by ATG15.
- H2O + 1-monoglyceride (16:1) -> H+ + palmitoleate + glycerol in the lipid particle. MAG lipase (1-16:1), lipid particle, encoded by YJU3.
- diglyceride (1-16:1, 2-16:1) + H2O -> H+ + palmitoleate + 1-monoglyceride (16:1) in the lipid particle. DAG lipase (1-16:1, 2-16:1), lipid particle, encoded by TGL3.
- triglyceride (1-16:1, 2-16:1, 3-18:0) + H2O -> H+ + stearate + diglyceride (1-16:1, 2-16:1) in the lipid particle. TAG lipase (1-16:1, 2-16:1, 3-18:0), lipid particle, encoded by TGL4.
- triglyceride (1-16:1, 2-16:1, 3-18:0) + H2O -> H+ + stearate + diglyceride (1-16:1, 2-16:1) in the lipid particle. TAG lipase (1-16:1, 2-16:1, 3-18:0), lipid particle, encoded by TGL3.
- triglyceride (1-16:1, 2-16:1, 3-18:0) + H2O -> H+ + stearate + diglyceride (1-16:1, 2-16:1) in the lipid particle. TAG lipase (1-16:1, 2-16:1, 3-18:0), lipid particle, encoded by TGL5.
- triglyceride (1-16:1, 2-16:1, 3-16:1) + H2O -> H+ + palmitoleate + diglyceride (1-16:1, 2-16:1) in the lipid particle. TAG lipase (1-16:1, 2-16:1, 3-16:1), lipid particle, encoded by TGL4.
- triglyceride (1-16:1, 2-16:1, 3-16:1) + H2O -> H+ + palmitoleate + diglyceride (1-16:1, 2-16:1) in the lipid particle. TAG lipase (1-16:1, 2-16:1, 3-16:1), lipid particle, encoded by TGL3.
- triglyceride (1-16:1, 2-16:1, 3-16:1) + H2O -> H+ + palmitoleate + diglyceride (1-16:1, 2-16:1) in the lipid particle. TAG lipase (1-16:1, 2-16:1, 3-16:1), lipid particle, encoded by TGL5.
- triglyceride (1-16:1, 2-16:1, 3-16:0) + H2O -> H+ + palmitate + diglyceride (1-16:1, 2-16:1) in the lipid particle. TAG lipase (1-16:1, 2-16:1, 3-16:0), lipid particle, encoded by TGL4.
- triglyceride (1-16:1, 2-16:1, 3-16:0) + H2O -> H+ + palmitate + diglyceride (1-16:1, 2-16:1) in the lipid particle. TAG lipase (1-16:1, 2-16:1, 3-16:0), lipid particle, encoded by TGL3.
- triglyceride (1-16:1, 2-16:1, 3-16:0) + H2O -> H+ + palmitate + diglyceride (1-16:1, 2-16:1) in the lipid particle. TAG lipase (1-16:1, 2-16:1, 3-16:0), lipid particle, encoded by TGL5.
- triglyceride (1-16:1, 2-16:1, 3-18:1) + H2O -> H+ + oleate + diglyceride (1-16:1, 2-16:1) in the lipid particle. TAG lipase (1-16:1, 2-16:1, 3-18:1), lipid particle, encoded by TGL4.
- triglyceride (1-16:1, 2-16:1, 3-18:1) + H2O -> H+ + oleate + diglyceride (1-16:1, 2-16:1) in the lipid particle. TAG lipase (1-16:1, 2-16:1, 3-18:1), lipid particle, encoded by TGL3.
- triglyceride (1-16:1, 2-16:1, 3-18:1) + H2O -> H+ + oleate + diglyceride (1-16:1, 2-16:1) in the lipid particle. TAG lipase (1-16:1, 2-16:1, 3-18:1), lipid particle, encoded by TGL5.
- oleoyl-CoA + diglyceride (1-16:1, 2-18:1) -> coenzyme A + triglyceride (1-16:1, 2-18:1, 3-18:1) in the lipid particle. diacylglycerol acyltransferase (1-16:1, 2-18:1, 3-18:1), lipid particle, encoded by DGA1.
- triglyceride (1-16:1, 2-18:1, 3-18:1) + H2O -> H+ + oleate + diglyceride (1-16:1, 2-18:1) in the lipid particle. TAG lipase (1-16:1, 2-18:1, 3-18:1), lipid particle, encoded by LDH1.
- palmitoyl-CoA + diglyceride (1-16:1, 2-18:1) -> coenzyme A + triglyceride (1-16:1, 2-18:1, 3-16:0) in the lipid particle. diacylglycerol acyltransferase (1-16:1, 2-18:1, 3-16:0), lipid particle, encoded by DGA1.
- triglyceride (1-16:1, 2-18:1, 3-16:0) + H2O -> H+ + palmitate + diglyceride (1-16:1, 2-18:1) in the lipid particle. TAG lipase (1-16:1, 2-18:1, 3-16:0), lipid particle, encoded by LDH1.
- palmitoleoyl-CoA(4-) + diglyceride (1-16:1, 2-18:1) -> coenzyme A + triglyceride (1-16:1, 2-18:1, 3-16:1) in the lipid particle. diacylglycerol acyltransferase (1-16:1, 2-18:1, 3-16:1), lipid particle, encoded by DGA1.
- triglyceride (1-16:1, 2-18:1, 3-16:1) + H2O -> H+ + palmitoleate + diglyceride (1-16:1, 2-18:1) in the lipid particle. TAG lipase (1-16:1, 2-18:1, 3-16:1), lipid particle, encoded by LDH1.
- stearoyl-CoA + diglyceride (1-16:1, 2-18:1) -> coenzyme A + triglyceride (1-16:1, 2-18:1, 3-18:0) in the lipid particle. diacylglycerol acyltransferase (1-16:1, 2-18:1, 3-18:0), lipid particle, encoded by DGA1.
- triglyceride (1-16:1, 2-18:1, 3-18:0) + H2O -> H+ + stearate + diglyceride (1-16:1, 2-18:1) in the lipid particle. TAG lipase (1-16:1, 2-18:1, 3-18:0), lipid particle, encoded by LDH1.
- diglyceride (1-16:1, 2-18:1) + H2O -> H+ + oleate + 1-monoglyceride (16:1) in the lipid particle. DAG lipase (1-16:1, 2-18:1), lipid particle, encoded by TGL3.
- triglyceride (1-16:1, 2-18:1, 3-18:0) + H2O -> H+ + stearate + diglyceride (1-16:1, 2-18:1) in the lipid particle. TAG lipase (1-16:1, 2-18:1, 3-18:0), lipid particle, encoded by TGL4.
- triglyceride (1-16:1, 2-18:1, 3-18:0) + H2O -> H+ + stearate + diglyceride (1-16:1, 2-18:1) in the lipid particle. TAG lipase (1-16:1, 2-18:1, 3-18:0), lipid particle, encoded by TGL3.
- triglyceride (1-16:1, 2-18:1, 3-18:0) + H2O -> H+ + stearate + diglyceride (1-16:1, 2-18:1) in the lipid particle. TAG lipase (1-16:1, 2-18:1, 3-18:0), lipid particle, encoded by TGL5.
- triglyceride (1-16:1, 2-18:1, 3-16:1) + H2O -> H+ + palmitoleate + diglyceride (1-16:1, 2-18:1) in the lipid particle. TAG lipase (1-16:1, 2-18:1, 3-16:1), lipid particle, encoded by TGL4.
- triglyceride (1-16:1, 2-18:1, 3-16:1) + H2O -> H+ + palmitoleate + diglyceride (1-16:1, 2-18:1) in the lipid particle. TAG lipase (1-16:1, 2-18:1, 3-16:1), lipid particle, encoded by TGL3.
- triglyceride (1-16:1, 2-18:1, 3-16:1) + H2O -> H+ + palmitoleate + diglyceride (1-16:1, 2-18:1) in the lipid particle. TAG lipase (1-16:1, 2-18:1, 3-16:1), lipid particle, encoded by TGL5.
- triglyceride (1-16:1, 2-18:1, 3-16:0) + H2O -> H+ + palmitate + diglyceride (1-16:1, 2-18:1) in the lipid particle. TAG lipase (1-16:1, 2-18:1, 3-16:0), lipid particle, encoded by TGL4.
- triglyceride (1-16:1, 2-18:1, 3-16:0) + H2O -> H+ + palmitate + diglyceride (1-16:1, 2-18:1) in the lipid particle. TAG lipase (1-16:1, 2-18:1, 3-16:0), lipid particle, encoded by TGL3.
- triglyceride (1-16:1, 2-18:1, 3-16:0) + H2O -> H+ + palmitate + diglyceride (1-16:1, 2-18:1) in the lipid particle. TAG lipase (1-16:1, 2-18:1, 3-16:0), lipid particle, encoded by TGL5.
- triglyceride (1-16:1, 2-18:1, 3-18:1) + H2O -> H+ + oleate + diglyceride (1-16:1, 2-18:1) in the lipid particle. TAG lipase (1-16:1, 2-18:1, 3-18:1), lipid particle, encoded by TGL4.
- triglyceride (1-16:1, 2-18:1, 3-18:1) + H2O -> H+ + oleate + diglyceride (1-16:1, 2-18:1) in the lipid particle. TAG lipase (1-16:1, 2-18:1, 3-18:1), lipid particle, encoded by TGL3.
- triglyceride (1-16:1, 2-18:1, 3-18:1) + H2O -> H+ + oleate + diglyceride (1-16:1, 2-18:1) in the lipid particle. TAG lipase (1-16:1, 2-18:1, 3-18:1), lipid particle, encoded by TGL5.
- oleoyl-CoA + diglyceride (1-18:0, 2-16:1) -> coenzyme A + triglyceride (1-18:0, 2-16:1, 3-18:1) in the lipid particle. diacylglycerol acyltransferase (1-18:0, 2-16:1, 3-18:1), lipid particle, encoded by DGA1.
- triglyceride (1-18:0, 2-16:1, 3-18:1) + H2O -> H+ + oleate + diglyceride (1-18:0, 2-16:1) in the lipid particle. TAG lipase (1-18:0, 2-16:1, 3-18:1), lipid particle, encoded by LDH1.
- palmitoyl-CoA + diglyceride (1-18:0, 2-16:1) -> coenzyme A + triglyceride (1-18:0, 2-16:1, 3-16:0) in the lipid particle. diacylglycerol acyltransferase (1-18:0, 2-16:1, 3-16:0), lipid particle, encoded by DGA1.
- triglyceride (1-18:0, 2-16:1, 3-16:0) + H2O -> H+ + palmitate + diglyceride (1-18:0, 2-16:1) in the lipid particle. TAG lipase (1-18:0, 2-16:1, 3-16:0), lipid particle, encoded by LDH1.
- palmitoleoyl-CoA(4-) + diglyceride (1-18:0, 2-16:1) -> coenzyme A + triglyceride (1-18:0, 2-16:1, 3-16:1) in the lipid particle. diacylglycerol acyltransferase (1-18:0, 2-16:1, 3-16:1), lipid particle, encoded by DGA1.
- triglyceride (1-18:0, 2-16:1, 3-16:1) + H2O -> H+ + palmitoleate + diglyceride (1-18:0, 2-16:1) in the lipid particle. TAG lipase (1-18:0, 2-16:1, 3-16:1), lipid particle, encoded by LDH1.
- stearoyl-CoA + diglyceride (1-18:0, 2-16:1) -> coenzyme A + triglyceride (1-18:0, 2-16:1, 3-18:0) in the lipid particle. diacylglycerol acyltransferase (1-18:0, 2-16:1, 3-18:0), lipid particle, encoded by DGA1.
- triglyceride (1-18:0, 2-16:1, 3-18:0) + H2O -> H+ + stearate + diglyceride (1-18:0, 2-16:1) in the lipid particle. TAG lipase (1-18:0, 2-16:1, 3-18:0), lipid particle, encoded by LDH1.
- diglyceride (1-18:0, 2-16:1) + H2O -> H+ + palmitoleate + 1-monoglyceride (18:0) in the lipid particle. DAG lipase (1-18:0, 2-16:1), lipid particle, encoded by TGL3.
- H2O + 1-monoglyceride (18:0) -> H+ + stearate + glycerol in the lipid particle. MAG lipase (1-18:0), lipid particle, encoded by YJU3.
- triglyceride (1-18:0, 2-16:1, 3-18:0) + H2O -> H+ + stearate + diglyceride (1-18:0, 2-16:1) in the lipid particle. TAG lipase (1-18:0, 2-16:1, 3-18:0), lipid particle, encoded by TGL4.
- triglyceride (1-18:0, 2-16:1, 3-18:0) + H2O -> H+ + stearate + diglyceride (1-18:0, 2-16:1) in the lipid particle. TAG lipase (1-18:0, 2-16:1, 3-18:0), lipid particle, encoded by TGL3.
- triglyceride (1-18:0, 2-16:1, 3-18:0) + H2O -> H+ + stearate + diglyceride (1-18:0, 2-16:1) in the lipid particle. TAG lipase (1-18:0, 2-16:1, 3-18:0), lipid particle, encoded by TGL5.
- triglyceride (1-18:0, 2-16:1, 3-16:1) + H2O -> H+ + palmitoleate + diglyceride (1-18:0, 2-16:1) in the lipid particle. TAG lipase (1-18:0, 2-16:1, 3-16:1), lipid particle, encoded by TGL4.
- triglyceride (1-18:0, 2-16:1, 3-16:1) + H2O -> H+ + palmitoleate + diglyceride (1-18:0, 2-16:1) in the lipid particle. TAG lipase (1-18:0, 2-16:1, 3-16:1), lipid particle, encoded by TGL3.
- triglyceride (1-18:0, 2-16:1, 3-16:1) + H2O -> H+ + palmitoleate + diglyceride (1-18:0, 2-16:1) in the lipid particle. TAG lipase (1-18:0, 2-16:1, 3-16:1), lipid particle, encoded by TGL5.
- triglyceride (1-18:0, 2-16:1, 3-16:0) + H2O -> H+ + palmitate + diglyceride (1-18:0, 2-16:1) in the lipid particle. TAG lipase (1-18:0, 2-16:1, 3-16:0), lipid particle, encoded by TGL4.
- triglyceride (1-18:0, 2-16:1, 3-16:0) + H2O -> H+ + palmitate + diglyceride (1-18:0, 2-16:1) in the lipid particle. TAG lipase (1-18:0, 2-16:1, 3-16:0), lipid particle, encoded by TGL3.
- triglyceride (1-18:0, 2-16:1, 3-16:0) + H2O -> H+ + palmitate + diglyceride (1-18:0, 2-16:1) in the lipid particle. TAG lipase (1-18:0, 2-16:1, 3-16:0), lipid particle, encoded by TGL5.
- triglyceride (1-18:0, 2-16:1, 3-18:1) + H2O -> H+ + oleate + diglyceride (1-18:0, 2-16:1) in the lipid particle. TAG lipase (1-18:0, 2-16:1, 3-18:1), lipid particle, encoded by TGL4.
- triglyceride (1-18:0, 2-16:1, 3-18:1) + H2O -> H+ + oleate + diglyceride (1-18:0, 2-16:1) in the lipid particle. TAG lipase (1-18:0, 2-16:1, 3-18:1), lipid particle, encoded by TGL3.
- triglyceride (1-18:0, 2-16:1, 3-18:1) + H2O -> H+ + oleate + diglyceride (1-18:0, 2-16:1) in the lipid particle. TAG lipase (1-18:0, 2-16:1, 3-18:1), lipid particle, encoded by TGL5.
- oleoyl-CoA + diglyceride (1-18:0, 2-18:1) -> coenzyme A + triglyceride (1-18:0, 2-18:1, 3-18:1) in the lipid particle. diacylglycerol acyltransferase (1-18:0, 2-18:1, 3-18:1), lipid particle, encoded by DGA1.
- triglyceride (1-18:0, 2-18:1, 3-18:1) + H2O -> H+ + oleate + diglyceride (1-18:0, 2-18:1) in the lipid particle. TAG lipase (1-18:0, 2-18:1, 3-18:1), lipid particle, encoded by LDH1.
- palmitoyl-CoA + diglyceride (1-18:0, 2-18:1) -> coenzyme A + triglyceride (1-18:0, 2-18:1, 3-16:0) in the lipid particle. diacylglycerol acyltransferase (1-18:0, 2-18:1, 3-16:0), lipid particle, encoded by DGA1.
- triglyceride (1-18:0, 2-18:1, 3-16:0) + H2O -> H+ + palmitate + diglyceride (1-18:0, 2-18:1) in the lipid particle. TAG lipase (1-18:0, 2-18:1, 3-16:0), lipid particle, encoded by LDH1.
- palmitoleoyl-CoA(4-) + diglyceride (1-18:0, 2-18:1) -> coenzyme A + triglyceride (1-18:0, 2-18:1, 3-16:1) in the lipid particle. diacylglycerol acyltransferase (1-18:0, 2-18:1, 3-16:1), lipid particle, encoded by DGA1.
- triglyceride (1-18:0, 2-18:1, 3-16:1) + H2O -> H+ + palmitoleate + diglyceride (1-18:0, 2-18:1) in the lipid particle. TAG lipase (1-18:0, 2-18:1, 3-16:1), lipid particle, encoded by LDH1.
- stearoyl-CoA + diglyceride (1-18:0, 2-18:1) -> coenzyme A + triglyceride (1-18:0, 2-18:1, 3-18:0) in the lipid particle. diacylglycerol acyltransferase (1-18:0, 2-18:1, 3-18:0), lipid particle, encoded by DGA1.
- triglyceride (1-18:0, 2-18:1, 3-18:0) + H2O -> H+ + stearate + diglyceride (1-18:0, 2-18:1) in the lipid particle. TAG lipase (1-18:0, 2-18:1, 3-18:0), lipid particle, encoded by LDH1.
- diglyceride (1-18:0, 2-18:1) + H2O -> H+ + oleate + 1-monoglyceride (18:0) in the lipid particle. DAG lipase (1-18:0, 2-18:1), lipid particle, encoded by TGL3.
- triglyceride (1-18:0, 2-18:1, 3-18:0) + H2O -> H+ + stearate + diglyceride (1-18:0, 2-18:1) in the lipid particle. TAG lipase (1-18:0, 2-18:1, 3-18:0), lipid particle, encoded by TGL4.
- triglyceride (1-18:0, 2-18:1, 3-18:0) + H2O -> H+ + stearate + diglyceride (1-18:0, 2-18:1) in the lipid particle. TAG lipase (1-18:0, 2-18:1, 3-18:0), lipid particle, encoded by TGL3.
- triglyceride (1-18:0, 2-18:1, 3-18:0) + H2O -> H+ + stearate + diglyceride (1-18:0, 2-18:1) in the lipid particle. TAG lipase (1-18:0, 2-18:1, 3-18:0), lipid particle, encoded by TGL5.
- triglyceride (1-18:0, 2-18:1, 3-16:1) + H2O -> H+ + palmitoleate + diglyceride (1-18:0, 2-18:1) in the lipid particle. TAG lipase (1-18:0, 2-18:1, 3-16:1), lipid particle, encoded by TGL4.
- triglyceride (1-18:0, 2-18:1, 3-16:1) + H2O -> H+ + palmitoleate + diglyceride (1-18:0, 2-18:1) in the lipid particle. TAG lipase (1-18:0, 2-18:1, 3-16:1), lipid particle, encoded by TGL3.
- triglyceride (1-18:0, 2-18:1, 3-16:1) + H2O -> H+ + palmitoleate + diglyceride (1-18:0, 2-18:1) in the lipid particle. TAG lipase (1-18:0, 2-18:1, 3-16:1), lipid particle, encoded by TGL5.
- triglyceride (1-18:0, 2-18:1, 3-16:0) + H2O -> H+ + palmitate + diglyceride (1-18:0, 2-18:1) in the lipid particle. TAG lipase (1-18:0, 2-18:1, 3-16:0), lipid particle, encoded by TGL4.
- triglyceride (1-18:0, 2-18:1, 3-16:0) + H2O -> H+ + palmitate + diglyceride (1-18:0, 2-18:1) in the lipid particle. TAG lipase (1-18:0, 2-18:1, 3-16:0), lipid particle, encoded by TGL3.
- triglyceride (1-18:0, 2-18:1, 3-16:0) + H2O -> H+ + palmitate + diglyceride (1-18:0, 2-18:1) in the lipid particle. TAG lipase (1-18:0, 2-18:1, 3-16:0), lipid particle, encoded by TGL5.
- triglyceride (1-18:0, 2-18:1, 3-18:1) + H2O -> H+ + oleate + diglyceride (1-18:0, 2-18:1) in the lipid particle. TAG lipase (1-18:0, 2-18:1, 3-18:1), lipid particle, encoded by TGL4.
- triglyceride (1-18:0, 2-18:1, 3-18:1) + H2O -> H+ + oleate + diglyceride (1-18:0, 2-18:1) in the lipid particle. TAG lipase (1-18:0, 2-18:1, 3-18:1), lipid particle, encoded by TGL3.
- triglyceride (1-18:0, 2-18:1, 3-18:1) + H2O -> H+ + oleate + diglyceride (1-18:0, 2-18:1) in the lipid particle. TAG lipase (1-18:0, 2-18:1, 3-18:1), lipid particle, encoded by TGL5.
- oleoyl-CoA + diglyceride (1-18:1, 2-16:1) -> coenzyme A + triglyceride (1-18:1, 2-16:1, 3-18:1) in the lipid particle. diacylglycerol acyltransferase (1-18:1, 2-16:1, 3-18:1), lipid particle, encoded by DGA1.
- triglyceride (1-18:1, 2-16:1, 3-18:1) + H2O -> H+ + oleate + diglyceride (1-18:1, 2-16:1) in the lipid particle. TAG lipase (1-18:1, 2-16:1, 3-18:1), lipid particle, encoded by LDH1.